Transport, ABC system in an organism or community that the file does not name
Subsystem of SRR9206197.asm1 (Gibbons-Lab/2021_microbiome_course_data), a genome-scale metabolic model of an organism or community that the file does not name. It holds 7 reactions and 6 genes.
The model file names no subsystems; reactions are grouped by the subsystem or pathway that their identifiers have in BiGG, VMH, KEGG or MetaCyc, so a group may be only a fragment of its pathway.

- 4-Aminobutanoate [periplasm] + ATP [cytosol] + H2O [cytosol] -> 4-Aminobutanoate [cytosol] + ADP [cytosol] + H+ [cytosol] + Phosphate [cytosol]. GABA transport via ABC system  periplasm, encoded by k141_11_6.
- L-alanine-L-glutamate [periplasm] + ATP [cytosol] + H2O [cytosol] -> L-alanine-L-glutamate [cytosol] + ADP [cytosol] + H+ [cytosol] + Phosphate [cytosol]. L Alaninylglutamate  LalaLglu  transport via ABC system  periplasm, encoded by k141_71_138.
- ATP [cytosol] + L-Carnosine [periplasm] + H2O [cytosol] -> ADP [cytosol] + L-Carnosine [cytosol] + H+ [cytosol] + Phosphate [cytosol]. Carnosine transport via ABC system  periplasm, encoded by k141_71_138.
- ATP [cytosol] + H2O [cytosol] + Phenylacetaldehyde [periplasm] -> ADP [cytosol] + H+ [cytosol] + Phenylacetaldehyde [cytosol] + Phosphate [cytosol]. Phenylacetaldehyde transport via ABC system  periplasm, encoded by k141_157_32.
- ATP [cytosol] + H2O [cytosol] + Phenethylamine [periplasm] -> ADP [cytosol] + H+ [cytosol] + Phenethylamine [cytosol] + Phosphate [cytosol]. Phenyl ethylamine transport via ABC system  periplasm, encoded by k141_157_32.
- ATP [cytosol] + H2O [cytosol] + Siroheme [periplasm] -> ADP [cytosol] + H+ [cytosol] + Phosphate [cytosol] + Siroheme [cytosol]. Siroheme transport via ABC system  periplasm to cytosol, encoded by k141_162_263 and k141_68_245.
- ATP [cytosol] + H2O [cytosol] + Urea [periplasm] -> ADP [cytosol] + H+ [cytosol] + Phosphate [cytosol] + Urea [cytosol]. Urea transport via ABC system (periplasm), encoded by k141_68_298. Rhea 32803, 32804; MetaNetX MNXR105155.